L-aspartate degradation II (aerobic) in an organism or community that the file does not name
Subsystem of C_beijerinckii_791 (DriesClose/Validation-PaRMMoSaHN), a genome-scale metabolic model of an organism or community that the file does not name. It holds 4 reactions and 4 genes.

1. L-Glutamate:ammonia ligase (ADP-forming), EC 6.3.1.2
   NH3 + ATP + L-Glutamate -> Phosphate + H+ + ADP + L-Glutamine  (cytosol)
   Genes: HFBJIN_21395

2. L-Aspartate ammonia-lyase, EC 4.3.1.1
   L-Aspartate -> NH3 + Fumarate  (cytosol)
   Genes: HFBJIN_12180 or HFBJIN_16740 or HFBJIN_16900

3. glutamine synthetase, putative, EC 6.3.1.2
   NH3 + ATP + Undecaprenyl-diphospho-N-acetylmuramoyl-(N-acetylglucosamine)-L-alanyl-D-glutamyl-L-lysyl-D-alanyl-D-alanine -> Phosphate + H+ + ADP + Undecaprenyl-diphospho-N-acetylmuramoyl-(N-acetylglucosamine)-L-alanyl-D-glutaminyl-L-lysyl-D-alanyl-D-alanine  (cytosol)
   Genes: HFBJIN_21395

4. glutamine synthetase, putative, EC 6.3.1.2
   NH3 + ATP + Undecaprenyl-diphospho-N-acetylmuramoyl--N-acetylglucosamine-L-ala-D-glu-meso-2-6-diaminopimeloyl-D-ala-D-ala -> Phosphate + H+ + ADP + Undecaprenyl-diphospho-N-acetylmuramoyl-(N-acetylglucosamine)-L-alanyl-D-glutaminyl-meso-2,6-diaminopimeloyl-D-alanyl-D-alanine  (cytosol)
   Genes: HFBJIN_21395